L-arginine biosynthesis II (acetyl cycle) in an organism or community that the file does not name
Subsystem of output_orthofinder_from_UTI89 (PaulineGHG/aucomana), a genome-scale metabolic model of an organism or community that the file does not name. It holds 8 reactions and 9 genes.

1. acetylornithine aminotransferase
   2-oxoglutarate + N-acetyl-L-ornithine <-> N-acetyl-L-glutamate 5-semialdehyde + L-glutamate  (cytosol)
   Genes: ECIAI1_3498

2. N-acetyl-gamma-glutamyl-phosphate reductase
   N-acetyl-L-glutamate 5-semialdehyde + NADP+ + phosphate <-> H+ + N-acetylglutamyl-phosphate + NADPH  (cytosol)
   Genes: ECIAI1_4166

3. acetylglutamate kinase
   N-acetyl-L-glutamate + ATP <-> N-acetylglutamyl-phosphate + ADP  (cytosol)
   Genes: ECIAI1_4167

4. amino-acid acetyltransferase
   L-glutamate + acetyl-CoA <-> H+ + N-acetyl-L-glutamate + coenzyme A  (cytosol)
   Genes: ECIAI1_2926

5. carbamoyl-phosphate synthase
   2 ATP + hydrogencarbonate + L-glutamine + H2O -> L-glutamate + carbamoyl phosphate + 2 ADP + phosphate + 2 H+  (cytosol)
   Genes: (ECIAI1_0034) or (ECIAI1_0033)

6. ornithine carbamoyltransferase
   L-ornithine + carbamoyl phosphate <-> H+ + L-citrulline + phosphate  (cytosol)
   Genes: (ECIAI1_4485) or (ECIAI1_4485)

7. argininosuccinate synthetase
   L-aspartate + ATP + L-citrulline -> H+ + L-arginino-succinate + diphosphate + AMP  (cytosol)
   Genes: ECIAI1_3321

8. argininosuccinate lyase
   L-arginino-succinate <-> fumarate + L-arginine  (cytosol)
   Genes: ECIAI1_4168

Genes: ECIAI1_4167, ECIAI1_3498, ECIAI1_4168, ECIAI1_3321, ECIAI1_0034, ECIAI1_0033, ECIAI1_4166, ECIAI1_2926, ECIAI1_4485